Fatty Acid Degradation in Wolbachia endosymbiont of Cimex lectularius
Subsystem of KBase model GCF_000829315.1, a genome-scale metabolic model of Wolbachia endosymbiont of Cimex lectularius. It holds 3 reactions.
The model file names no subsystems; reactions are grouped by the subsystem or pathway that their identifiers have in BiGG, VMH, KEGG or MetaCyc, so a group may be only a fragment of its pathway.

reaction | equation | compartment | EC | gene rule | PMID
Acetyl-CoA:acetyl-CoA C-acetyltransferase | 2 Acetyl-CoA => CoA + Acetoacetyl-CoA | cytosol | 2.3.1.9 | - | -
Fatty acid oxidation (double bond on odd num. carbon), peroxisomal | 6 NADH + 7 Acetyl-CoA + 5 H2O2 + 7 H+ => 6 H2O + 6 NAD + 5 O2 + 6 CoA + Tetradecenoyl-CoA | cytosol | - | - | -
Fatty acid oxidation (double bond on odd num. carbon), peroxisomal | 8 NADH + 9 Acetyl-CoA + 7 H2O2 + 9 H+ => 8 H2O + 8 NAD + 7 O2 + 8 CoA + Octadecenoyl-CoA | cytosol | - | - | -